A KEGG organism pathway
Organism: Vibrio parahaemolyticus RIMD 2210633 (Prokaryotes > Bacteria > other Gammaproteobacteria > Vibrio)
Projected from a reference pathway through KEGG orthologs, so not all of it need apply to this organism.

Reaction sequence 1:
1. GTP => 2,5-Diamino-6-(5-phospho-D-ribosylamino)pyrimidin-4(3H)-one. GTP + 4 H2O <=> Formate + 2,5-Diamino-6-(5-phospho-D-ribosylamino)pyrimidin-4(3H)-one + 2 Orthophosphate (R00425, EC 3.5.4.25). Catalysed by GTP cyclohydrolase II: VP1921, VPA0006; 3,4-dihydroxy 2-butanone 4-phosphate synthase / GTP cyclohydrolase II: VP0681.
2. 2,5-Diamino-6-(5-phospho-D-ribosylamino)pyrimidin-4(3H)-one => 5-Amino-6-(5'-phosphoribosylamino)uracil. 2,5-Diamino-6-(5-phospho-D-ribosylamino)pyrimidin-4(3H)-one + H2O <=> 5-Amino-6-(5'-phosphoribosylamino)uracil + Ammonia (R03459, EC 3.5.4.26). Catalysed by diaminohydroxyphosphoribosylaminopyrimidine deaminase / 5-amino-6-(5-phosphoribosylamino)uracil reductase: VP0679.
3. 5-Amino-6-(5'-phosphoribosylamino)uracil => 5-Amino-6-(5'-phospho-D-ribitylamino)uracil. 5-Amino-6-(5'-phospho-D-ribitylamino)uracil + NADP+ <=> 5-Amino-6-(5'-phosphoribosylamino)uracil + NADPH + H+ (R03458, EC 1.1.1.193). Catalysed by diaminohydroxyphosphoribosylaminopyrimidine deaminase / 5-amino-6-(5-phosphoribosylamino)uracil reductase: VP0679.
4. 5-Amino-6-(5'-phospho-D-ribitylamino)uracil => 5-Amino-6-(1-D-ribitylamino)uracil. 5-Amino-6-(5'-phospho-D-ribitylamino)uracil + H2O <=> 5-Amino-6-(1-D-ribitylamino)uracil + Orthophosphate (R07280, EC 3.1.3.104). Catalysed by FMN hydrolase / 5-amino-6-(5-phospho-D-ribitylamino)uracil phosphatase: VP2980.
5. New starting compound: D-Ribulose 5-phosphate => L-3,4-Dihydroxybutan-2-one 4-phosphate. D-Ribulose 5-phosphate <=> L-3,4-Dihydroxybutan-2-one 4-phosphate + Formate (R07281, EC 4.1.99.12). Catalysed by 3,4-dihydroxy 2-butanone 4-phosphate synthase: VPA1250; 3,4-dihydroxy 2-butanone 4-phosphate synthase / GTP cyclohydrolase II: VP0681.
6. 5-Amino-6-(1-D-ribitylamino)uracil + L-3,4-Dihydroxybutan-2-one 4-phosphate => 6,7-Dimethyl-8-(D-ribityl)lumazine. 5-Amino-6-(1-D-ribitylamino)uracil + L-3,4-Dihydroxybutan-2-one 4-phosphate <=> 6,7-Dimethyl-8-(D-ribityl)lumazine + 2 H2O + Orthophosphate (R04457, EC 2.5.1.78). Catalysed by 6,7-dimethyl-8-ribityllumazine synthase: VP0682.
7. 6,7-Dimethyl-8-(D-ribityl)lumazine => Riboflavin. 2 6,7-Dimethyl-8-(D-ribityl)lumazine <=> Riboflavin + 5-Amino-6-(1-D-ribitylamino)uracil (R00066, EC 2.5.1.9). Catalysed by riboflavin synthase: VP0680, VP1480.
8. Riboflavin => FMN. ATP + Riboflavin <=> ADP + FMN (R00549, EC 2.7.1.26). Catalysed by riboflavin kinase / FMN adenylyltransferase: VP0533.
9. FMN => FAD. ATP + FMN <=> Diphosphate + FAD (R00161, EC 2.7.7.2). Catalysed by riboflavin kinase / FMN adenylyltransferase: VP0533.

Further reactions:
  FMN => Riboflavin. FMN + H2O <=> Riboflavin + Orthophosphate (R00548, EC 3.1.3.102). Catalysed by FMN hydrolase / 5-amino-6-(5-phospho-D-ribitylamino)uracil phosphatase: VP2980.
  Riboflavin => Reduced riboflavin. Reduced riboflavin + NADP+ <=> Riboflavin + NADPH + H+ (R05707, EC 1.5.1.41). Catalysed by NAD(P)H-flavin reductase: fre (VP2995).
  FMN => Reduced FMN. Reduced FMN + NAD+ <=> FMN + NADH + H+ (R05705, EC 1.5.1.41). Catalysed by NAD(P)H-flavin reductase: fre.
  Dimethylallyl phosphate + Reduced FMN => Prenylated FMNH2. Dimethylallyl phosphate + Reduced FMN <=> Prenylated FMNH2 + Orthophosphate (R11225, EC 2.5.1.129). Catalysed by flavin prenyltransferase: VP0315.
  FMN => Reduced FMN. Reduced FMN + NADP+ <=> FMN + NADPH + H+ (R05706, EC 1.5.1.38). Catalysed by FMN reductase (NADPH): VPA1601.
  Riboflavin => Reduced riboflavin. Reduced riboflavin + NAD+ <=> Riboflavin + NADH + H+ (R09750, EC 1.5.1.41). Catalysed by NAD(P)H-flavin reductase: fre.
  Dimethylallyl diphosphate => Dimethylallyl phosphate. Dimethylallyl diphosphate + H2O <=> Dimethylallyl phosphate + Orthophosphate (R12896, EC 3.6.1.-). Catalysed by ADP-ribose diphosphatase: VP0426, VPA1010.
  Prenol => Dimethylallyl phosphate. Prenol + ATP <=> Dimethylallyl phosphate + ADP (R12897, EC 2.7.1.-). Catalysed by hydroxyethylthiazole kinase: VPA0131.

Name of this pathway: Riboflavin metabolism - Vibrio parahaemolyticus RIMD 2210633
KEGG pathway vpa00740
Class: Metabolism > Metabolism of cofactors and vitamins

Modules complete in this genome:
  Riboflavin biosynthesis, plants and bacteria, GTP => riboflavin/FMN/FAD (M00125)
